Pantothenate and CoA biosynthesis in Brucella melitensis biotype 1 (strain 16M / ATCC 23456 / NCTC 10094)
Subsystem of Path2Models BMID000000140428, a genome-scale metabolic model of Brucella melitensis biotype 1 (strain 16M / ATCC 23456 / NCTC 10094). It holds 20 reactions and 19 genes.
The model assigns no subsystems; reactions are grouped by the KEGG pathway of their KEGG reaction, so a group may be only a fragment of its pathway. Arrows are two-way because the pipeline did not curate directions.

reaction | equation | compartment | EC | gene rule | PMID
5,6-Dihydrouracil amidohydrolase | H2O + 5,6-dihydrouracil <=> H(+) + N-carbamoyl-beta-alaninate | intracellular | 3.5.2.2 | hydA | -
N-Carbamoyl-beta-alanine amidohydrolase | 2 H(+) + H2O + N-carbamoyl-beta-alaninate <=> CO(2) + beta-alanine zwitterion + NH4(+) | intracellular | 3.5.1.6 | BME_RS08180 | -
(R)-Pantoate:beta-alanine ligase (AMP-forming) | H(+) + diphosphate(3-) + AMP + (R)-pantothenate <=> beta-alanine zwitterion + ATP + (R)-pantoate | intracellular | 6.3.2.1 | panC | -
L-aspartate 1-carboxy-lyase (beta-alanine-forming) | H(+) + L-aspartate(1-) <=> CO(2) + beta-alanine zwitterion | intracellular | 4.1.1.11, 4.1.1.15 | gad or BMEII0911 | -
Pantothenate amidohydrolase | H2O + (R)-pantothenate <=> beta-alanine zwitterion + (R)-pantoate | intracellular | 3.5.1.22 | panC | -
pyruvate:pyruvate acetaldehydetransferase (decarboxylating) | H(+) + 2 pyruvate <=> CO(2) + 2-acetyllactate | intracellular | 2.2.1.6, 4.1.3.18 | BME_RS03075 or ilvN or BME_RS11905 | -
2,3-Dihydroxy-3-methylbutanoate:NADP+ oxidoreductase (isomerizing) | H(+) + 2-acetyllactate + NADPH <=> NADP(+) + 2,3-dihydroxy-3-methylbutanoate | intracellular | 1.1.1.86 | ilvC | -
2,3-Dihydroxy-3-methylbutanoate hydro-lyase | 2,3-dihydroxy-3-methylbutanoate <=> H2O + 3-methyl-2-oxobutanoate | intracellular | 4.2.1.9 | ilvD or BME_RS11930 | -
L-Valine:2-oxoglutarate aminotransferase | 3-methyl-2-oxobutanoate + L-glutamate <=> L-valine zwitterion + 2-oxoglutarate | intracellular | 2.6.1.42, 2.6.1.6 | BMEII0612 or BMEII0613 | -
5,10-Methylenetetrahydrofolate:3-methyl-2-oxobutanoate hydroxymethyltransferase | (6R)-5,10-methylenetetrahydrofolate + H2O + 3-methyl-2-oxobutanoate <=> (6S)-5,6,7,8-tetrahydrofolate + 2-dehydropantoate | intracellular | 2.1.2.11 | panB | -
N-[(R)-4'-Phosphopantothenoyl]-L-cysteine carboxy-lyase | H(+) + N-[(R)-4-phosphonatopantothenoyl]-L-cysteinate <=> CO(2) + D-pantetheine 4'-phosphate | intracellular | 4.1.1.36 | coaBC | -
ATP:pantothenate 4'-phosphotransferase | H(+) + D-pantetheine 4'-phosphate + ADP <=> pantetheine + ATP | intracellular | 2.7.1.33, 2.7.1.34 | coaA | -
ATP:pantetheine-4'-phosphate adenylyltransferase | H(+) + ATP + D-pantetheine 4'-phosphate <=> diphosphate(3-) + 3'-dephospho-CoA(2-) | intracellular | 2.7.7.3 | coaD | -
ATP:dephospho-CoA 3'-phosphotransferase | H(+) + CoA + ADP <=> ATP + 3'-dephospho-CoA(2-) | intracellular | 2.7.1.24 | coaE | -
Dephospho-CoA nucleotidohydrolase | H2O + 3'-dephospho-CoA(2-) <=> 2 H(+) + AMP + D-pantetheine 4'-phosphate | intracellular | 3.6.1.9 | coaD | -
(R)-4'-Phosphopantothenate:L-cysteine ligase | H(+) + diphosphate(3-) + AMP + N-[(R)-4-phosphonatopantothenoyl]-L-cysteinate <=> ATP + (R)-4'-phosphopantothenate + L-cysteine zwitterion | intracellular | 6.3.2.5 | coaBC | -
(R)-4'-Phosphopantothenate:L-cysteine ligase | (R)-4'-phosphopantothenate + L-cysteine zwitterion + CTP(3-) <=> H(+) + diphosphate(3-) + CMP + N-[(R)-4-phosphonatopantothenoyl]-L-cysteinate | intracellular | 6.3.2.5 | coaBC | -
ATP:pantothenate 4'-phosphotransferase | H(+) + N-[(R)-4-phosphonatopantothenoyl]-L-cysteinate + ADP <=> ATP + N-[(R)-pantothenoyl]-L-cysteinate | intracellular | 2.7.1.33 | coaA | -
ATP:pantothenate 4'-phosphotransferase | H(+) + (R)-4'-phosphopantothenate + ADP <=> ATP + (R)-pantothenate | intracellular | 2.7.1.33 | coaA | -
CoA:apo-[acyl-carrier-protein] pantetheinephosphotransferase | CoA + apo-[acyl-carrier protein] <=> adenosine 3',5'-bisphosphate + holo-[acyl-carrier protein] | intracellular | 2.7.8.-, 2.7.8.7 | acpS | -